Phenylalanine metabolism - Actinoalloteichus sp. AHMU CJ021
KEGG pathway acta00360
Organism: Actinoalloteichus sp. AHMU CJ021 (Prokaryotes > Bacteria > Actinomycetota > Actinoalloteichus)
Genes are placed on KEGG's reference pathway by orthology. The organism may not use every step.
Only part of this genome's gene assignments is listed here.
Class: Metabolism > Amino acid metabolism

## Phenylacetate degradation, phenylaxetate => acetyl-CoA/succinyl-CoA (module M00878, partly present)
(1) Phenylacetic acid => Phenylacetyl-CoA. Reaction R02539.
(2) Phenylacetyl-CoA => 2-(1,2-Epoxy-1,2-dihydrophenyl)acetyl-CoA. Phenylacetyl-CoA + Oxygen + NADPH + H+ <=> 2-(1,2-Epoxy-1,2-dihydrophenyl)acetyl-CoA + H2O + NADP+ (R09838, EC 1.14.13.149). Catalysed by ring-1,2-phenylacetyl-CoA epoxidase subunit PaaC: paaI (C1701_02995); ring-1,2-phenylacetyl-CoA epoxidase subunit PaaD: paaJ (C1701_02990); ring-1,2-phenylacetyl-CoA epoxidase subunit PaaE: paaK (C1701_02985).
(3) 2-(1,2-Epoxy-1,2-dihydrophenyl)acetyl-CoA <=> 2-Oxepin-2(3H)-ylideneacetyl-CoA (R09837, EC 5.3.3.18). Catalysed by 2-(1,2-epoxy-1,2-dihydrophenyl)acetyl-CoA isomerase: C1701_07505.
(4) 2-Oxepin-2(3H)-ylideneacetyl-CoA => 3-Oxo-5,6-dehydrosuberyl-CoA semialdehyde. 2-Oxepin-2(3H)-ylideneacetyl-CoA + H2O <=> 3-Oxo-5,6-dehydrosuberyl-CoA semialdehyde (R09836, EC 3.3.2.12). Catalysed by oxepin-CoA hydrolase / 3-oxo-5,6-dehydrosuberyl-CoA semialdehyde dehydrogenase: C1701_03010.
(5) 3-Oxo-5,6-dehydrosuberyl-CoA semialdehyde => 3-Oxo-5,6-dehydrosuberyl-CoA. 3-Oxo-5,6-dehydrosuberyl-CoA semialdehyde + NADP+ + H2O <=> 3-Oxo-5,6-dehydrosuberyl-CoA + NADPH + H+ (R09820, EC 1.2.1.91). Catalysed by oxepin-CoA hydrolase / 3-oxo-5,6-dehydrosuberyl-CoA semialdehyde dehydrogenase: C1701_03010.
(6) 3-Oxo-5,6-dehydrosuberyl-CoA => 5-Carboxy-2-pentenoyl-CoA. 3-Oxo-5,6-dehydrosuberyl-CoA + CoA <=> 5-Carboxy-2-pentenoyl-CoA + Acetyl-CoA (R09839, EC 2.3.1.223). Catalysed by 2-(1,2-epoxy-1,2-dihydrophenyl)acetyl-CoA isomerase: C1701_07505.
(7) 5-Carboxy-2-pentenoyl-CoA => (3S)-3-Hydroxyadipyl-CoA. 5-Carboxy-2-pentenoyl-CoA + H2O <=> (3S)-3-Hydroxyadipyl-CoA (R06942, EC 4.2.1.17). Catalysed by enoyl-CoA hydratase: C1701_00620, C1701_06630.
(8) (3S)-3-Hydroxyadipyl-CoA => 3-Oxoadipyl-CoA. (3S)-3-Hydroxyadipyl-CoA + NAD+ <=> 3-Oxoadipyl-CoA + NADH + H+ (R06941, EC 1.1.1.157). Catalysed by 3-hydroxybutyryl-CoA dehydrogenase: C1701_00665, C1701_01140, C1701_26620.
(9) 3-Oxoadipyl-CoA => Succinyl-CoA. Reaction R00829.

## Further reactions
Phenylpyruvate <=> L-Phenylalanine. L-Phenylalanine + 2-Oxoglutarate <=> Phenylpyruvate + L-Glutamate (R00694, EC 2.6.1.1, 2.6.1.9). Catalysed by aspartate aminotransferase: C1701_13165; histidinol-phosphate aminotransferase: hisC (C1701_10055), C1701_20275.
Phenylpyruvate => 2-Hydroxyphenylacetate. Phenylpyruvate + Oxygen <=> 2-Hydroxyphenylacetate + CO2 (R01372, EC 1.13.11.27). Catalysed by 4-hydroxyphenylpyruvate dioxygenase: hppD (C1701_07865).
Phenethylamine <=> Phenylacetaldehyde. Phenethylamine + Oxygen + H2O <=> Phenylacetaldehyde + Ammonia + Hydrogen peroxide (R02613, EC 1.4.3.4). Catalysed by monoamine oxidase: C1701_01860.
